# Integrated stress response (ISR) signaling pathway - Pandoraea sp. XJJ-1
KEGG pathway panx04156
Organism: Pandoraea sp. XJJ-1 (Prokaryotes > Bacteria > Betaproteobacteria > Pandoraea)
Derived from the reference map by orthology, which does not show that the pathway is active here.
Only part of this genome's gene assignments is listed here.
Class: Cellular Processes > Cell growth and death

## Genes
* dnaK (OYT13_19760): molecular chaperone DnaK [K04043]
* groL (OYT13_18155): chaperonin GroEL [K04077; EC 5.6.1.7]
* htpG (OYT13_08105): molecular chaperone HtpG [K04079]
